# De Novo Triacylglycerol Biosynthesis TG(16:0/18:4(6Z,9Z,12Z,15Z)/22:0) (SMP0089323, PW090343)

Organism: Rattus norvegicus
Category: Metabolite Pathway / Metabolic
Propagated by homology from SMP0018123

## Summary
A triglyceride (TG, triacylglycerol, TAG, or triacylglyceride) is an ester derived from glycerol and three fatty acids. Triglycerides are the main constituents of body fat in humans and other animals, as well as vegetable fat. They are also present in the blood to enable the bidirectional transference of adipose fat and blood glucose from the liver, and are a major component of human skin oils (Wikipedia). De novo biosynthesis of triglycerides is also known as the phosphatidic acid pathway, and it is mainly associated with the liver and adipose tissue. All membrane-localized enzymes are coloured dark green in the image. First, dihydroxyacetone phosphate (or glycerone phosphate) from glycolysis is used by the cytosolic enzyme glycerol-3-phosphate dehydrogenase [NAD(+)] to synthesize sn-glycerol 3-phosphate. Second, the mitochondrial outer membrane enzyme glycerol-3-phosphate acyltransferase esterifies an acyl-group to the sn-1 position of sn-glycerol 3-phosphate to form 1-acyl-sn-glycerol 3-phosphate (lysophosphatidic acid or LPA). The next three steps are localized to the endoplasmic reticulum membrane. The enzyme 1-acyl-sn-glycerol-3-phosphate acyltransferase converts LPA into phosphatidic acid (1,2-diacyl-sn-glycerol 3-phosphate) by esterifying an acyl-group to the sn-2 position of the glycerol backbone. Next, magnesium-dependent phosphatidate phosphatase catalyzes the conversion of phosphatidic acid into diacylglycerol. Last, the enzyme diacylglycerol O-acyltransferase synthesizes triacylglycerol from diacylglycerol and a fatty acyl-CoA.

## Reactions
1. NADH + Dihydroxyacetone phosphate + Hydrogen Ion => NAD + Glycerol 3-phosphate; catalysed by Glycerol-3-phosphate dehydrogenase [NAD(+)], cytoplasmic (Gpd1l)
2. Palmityl-CoA + Glycerol 3-phosphate => Coenzyme A + LPA(16:0/0:0); catalysed by Glycerol-3-phosphate acyltransferase 2, mitochondrial (Gpat2)
3. Transport: LPA(16:0/0:0) [Mitochondrial Outer Membrane] => LPA(16:0/0:0) [Endoplasmic Reticulum Membrane]
4. LPA(16:0/0:0) + Stearidonoyl-CoA => Coenzyme A + PA(16:0/18:4(6Z,9Z,12Z,15Z)); catalysed by 1-acylglycerol-3-phosphate O-acyltransferase 1
5. PA(16:0/18:4(6Z,9Z,12Z,15Z)) + Water => DG(16:0/18:4(6Z,9Z,12Z,15Z)/0:0) + Phosphate; catalysed by Lipin 2
6. DG(16:0/18:4(6Z,9Z,12Z,15Z)/0:0) + Docosanoyl-CoA => Coenzyme A + TG(16:0/18:4(6Z,9Z,12Z,15Z)/22:0); catalysed by Diacylglycerol O-acyltransferase (Dgat1)

## Linked pathways
Glycolysis via Dihydroxyacetone phosphate

## Proteins
Glycerol-3-phosphate dehydrogenase [NAD(+)] (Gpd1l, D3ZAP9); Glycerol-3-phosphate acyltransferase 2, mitochondrial (Gpat2, D3ZI76); 1-acylglycerol-3-phosphate O-acyltransferase 1; Lipin 2; Diacylglycerol O-acyltransferase 1 (Dgat1, Q9ERM3)

## Metabolites
Coenzyme A; DG(16:0/18:4(6Z,9Z,12Z,15Z)/0:0); Dihydroxyacetone phosphate; Docosanoyl-CoA; Glycerol 3-phosphate; Hydrogen Ion; LPA(16:0/0:0); NAD; NADH; PA(16:0/18:4(6Z,9Z,12Z,15Z)); Palmityl-CoA; Phosphate; Stearidonoyl-CoA; TG(16:0/18:4(6Z,9Z,12Z,15Z)/22:0); Water

## References
PMID 15057822, PMID 22673903